One subsystem of GCA_002222615.2 (dienerlab/2026_strain_course), a genome-scale metabolic model of an organism or community that the file does not name: 7 reactions and 2 genes.

1. pyruvate:pyruvate acetaldehydetransferase (decarboxylating), EC 2.2.1.6
   2 Pyruvate + H+ -> CO2 + ALCTT  (cytosol)
   Genes: CP022412_2_3352 or CP022412_2_3583
   KEGG R00006; MetaNetX MNXR106335

2. 2-Acetolactate pyruvate-lyase (carboxylating), EC 2.2.1.6
   ALCTT + TPP <-> Pyruvate + 2-Hydroxyethyl-ThPP  (cytosol)
   Genes: CP022412_2_3352 or CP022412_2_3583
   KEGG R03050; MetaNetX MNXR107912

3. pyruvate:thiamin diphosphate acetaldehydetransferase (decarboxylating), EC 2.2.1.6
   Pyruvate + H+ + TPP -> CO2 + 2-Hydroxyethyl-ThPP  (cytosol)
   Genes: CP022412_2_3352 or CP022412_2_3583
   KEGG R00014; MetaNetX MNXR102428

4. (S)-2-Aceto-2-hydroxybutanoate pyruvate-lyase (carboxylating), EC 2.2.1.6
   2-Hydroxyethyl-ThPP + 2-Oxobutyrate <-> TPP + 2-Aceto-2-hydroxybutanoate  (cytosol)
   Genes: CP022412_2_3352 or CP022412_2_3583

5. (S)-2-Acetolactate pyruvate-lyase (carboxylating), EC 2.2.1.6
   TPP + (2S)-2-hydroxy-2-methyl-3-oxobutanoate <-> Pyruvate + 2-Hydroxyethyl-ThPP  (cytosol)
   Genes: CP022412_2_3352 or CP022412_2_3583

6. pyruvate:2-oxobutanoate acetaldehydetransferase (decarboxylating), EC 2.2.1.6
   Pyruvate + H+ + 2-Oxobutyrate -> CO2 + 2-Aceto-2-hydroxybutanoate  (cytosol)
   Genes: CP022412_2_3352 or CP022412_2_3583

7. pyruvate:pyruvate acetaldehydetransferase (decarboxylating), EC 2.2.1.6
   2 Pyruvate + H+ -> CO2 + (2S)-2-hydroxy-2-methyl-3-oxobutanoate  (cytosol)
   Genes: CP022412_2_3352 or CP022412_2_3583

Genes: CP022412_2_3352, CP022412_2_3583

Subsystem: pyruvate fermentation to (R)-acetoin I